# Integrated stress response (ISR) signaling pathway - Asticcacaulis sp. DW145
KEGG pathway astd04156
Organism: Asticcacaulis sp. DW145 (Prokaryotes > Bacteria > Alphaproteobacteria > Asticcacaulis)
Derived from the reference map by orthology, which does not show that the pathway is active here.
Only part of this genome's gene assignments is listed here.
Class: Cellular Processes > Cell growth and death

Genes:
- dnaK (ATDW_01580): molecular chaperone DnaK [K04043]
- groL (ATDW_12530): chaperonin GroEL [K04077; EC 5.6.1.7]
